SRR9220513.asm1 (Gibbons-Lab/2021_microbiome_course_data): Fatty acid synthesis
Organism: an organism or community that the file does not name
4 reactions and 8 genes.
The model file names no subsystems; reactions are grouped by the subsystem or pathway that their identifiers have in BiGG, VMH, KEGG or MetaCyc, so a group may be only a fragment of its pathway.

reaction | equation | compartment | EC | gene rule | PMID
Fatty acid biosynthesis (n-C14:1) | Dodecanoyl-ACP (n-C12:0ACP) + 2 H+ + Malonyl-[acyl-carrier protein] + NADPH => Acyl carrier protein + CO2 + H2O + NADP+ + Cis-tetradec-7-enoyl-[acyl-carrier protein] (n-C14:1) | cytosol | - | (k141_119_40 and k141_119_42 and k141_152_33) or (k141_119_40 and k141_119_42 and k141_119_43 and k141_152_33) | -
B-ketoacyl synthetase (octadecanoate) | Acetyl-CoA + 23 H+ + 8 Malonyl CoA + 16 NADPH => 8 CO2 + 9 CoA + 7 H2O + 16 NADP+ + Octadecanoate (n-C18:0) | cytosol | 2.3.1.41 | (k141_119_42 and k141_119_43 and k141_119_44 and k141_119_46 and k141_88_7) or (k141_119_40 and k141_119_42 and k141_119_43 and k141_119_44 and k141_119_46 and k141_8_10) | -
B-ketoacyl synthetase (n-C18:1) | Acetyl-CoA + 22 H+ + 8 Malonyl CoA + 15 NADPH => 8 CO2 + 9 CoA + 7 H2O + 15 NADP+ + Octadecenoate (n-C18:1) | cytosol | - | (k141_119_42 and k141_119_43 and k141_119_44 and k141_119_46 and k141_88_7) or (k141_119_40 and k141_119_42 and k141_119_43 and k141_119_44 and k141_119_46 and k141_8_10) | -
B-ketoacyl synthetase (n-C16:1) | Acetyl-CoA + 19 H+ + 7 Malonyl CoA + 13 NADPH => 7 CO2 + 8 CoA + 6 H2O + Hexadecenoate (n-C16:1) + 13 NADP+ | cytosol | - | (k141_119_42 and k141_119_43 and k141_119_44 and k141_119_46 and k141_88_7) or (k141_119_40 and k141_119_42 and k141_119_43 and k141_119_44 and k141_119_46 and k141_8_10) | -